Pseudomonas_aeruginosa_RSW15_SEED_model (liaochen1988/Source_code_for_Pseudomonas_Metabolomics_Paper): Ubiquinone and other terpenoid-quinone biosynthesis
Organism: Pseudomonas aeruginosa
14 reactions and 18 genes.
The model file names no subsystems; reactions are grouped by the subsystem or pathway that their identifiers have in BiGG, VMH, KEGG or MetaCyc, so a group may be only a fragment of its pathway.

- 2-Oxoglutarate + L-Tyrosine <-> L-Glutamate + p-hydroxyphenylpyruvate in the cytosol_0. L-Tyrosine:2-oxoglutarate aminotransferase (EC 2.6.1.1, 2.6.1.5, 2.6.1.57), encoded by (fig|287.6645.peg.856 or fig|287.6645.peg.3508 or fig|287.6645.peg.6381 or fig|287.6645.peg.4798 or fig|287.6645.peg.313 or fig|287.6645.peg.5791) or fig|287.6645.peg.1957 or (fig|287.6645.peg.1938 and fig|287.6645.peg.5219).
- O2 + p-hydroxyphenylpyruvate <-> CO2 + Homogentisate in the cytosol_0. 4 Hydroxyphenylpyruvate oxygen oxidoreductase hydroxylating decarboxylating (EC 1.13.11.27), encoded by (fig|287.6645.peg.265 or fig|287.6645.peg.4803) or (fig|287.6645.peg.265 or fig|287.6645.peg.4803).
- Chorismate -> Pyruvate + 4-Hydroxybenzoate in the cytosol_0. chorismate pyruvate-lyase (4-hydroxybenzoate-forming) (EC 4.1.3.40), encoded by fig|287.6645.peg.6305.
- 4-Hydroxybenzoate + Solanesyl diphosphate <-> PPi + H+ + Nonaprenyl-4-hydroxybenzoate in the cytosol_0. solanesyl-diphosphate:4-hydroxybenzoate nonaprenyltransferase (EC 2.5.1.39), encoded by fig|287.6645.peg.6306.
- 4-Hydroxybenzoate + Farnesylfarnesylgeraniol -> PPi + H+ + 3-Octaprenyl-4-hydroxybenzoate in the cytosol_0. all trans octaprenyl diphosphate 4 hydroxybenzoate 3 octaprenyltransferase (EC 2.5.1.-, 2.5.1.39), encoded by fig|287.6645.peg.6306.
- H+ + 3-Octaprenyl-4-hydroxybenzoate -> CO2 + 2-Octaprenylphenol in the cytosol_0. 3 octaprenyl 4 hydroxybenzoate carboxy lyase (EC 4.1.1.-), encoded by fig|287.6645.peg.6151.
- Chorismate <-> Isochorismate in the cytosol_0. Chorismate hydroxymutase (EC 5.4.4.2, 5.4.99.6), encoded by fig|287.6645.peg.789 or fig|287.6645.peg.789 or fig|287.6645.peg.789.
- SHCHC -> H2O + Succinylbenzoate in the cytosol_0. 1R 6R 6 hydroxy 2 succinylcyclohexa 2 4 diene 1 carboxylate hydrolyase 2 succinylbenzoate forming (EC 4.2.1.113), encoded by fig|287.6645.peg.4877.
- ATP + Succinylbenzoate + CoA -> PPi + Succinylbenzoyl-CoA + H+ + AMP in the cytosol_0. O-Succinylbenzoate:CoA ligase (AMP-forming) (EC 6.2.1.26), encoded by unknown gene.
- H+ + Succinylbenzoyl-CoA -> H2O + 1,4-Dihydroxy-2-naphthoyl-CoA in the cytosol_0. 4 2 carboxyphenyl 4 oxobutanoyl CoA dehydratase cyclizing (EC 4.1.3.36), encoded by fig|287.6645.peg.3601.
- S-Adenosyl-L-methionine + 2-Octaprenyl-6-hydroxyphenol <-> S-Adenosyl-homocysteine + H+ + 2-Octaprenyl-6-methoxyphenol in the cytosol_0. S adenosyl L methionine 3 all trans octaprenylbenzene 1 2 diol 2 O methyltransferase (EC 2.1.1.222), encoded by fig|287.6645.peg.1932.
- S-Adenosyl-L-methionine + 2-Octaprenyl-3-methyl-5-hydroxy-6-methoxy-1,4-benzoquinone <-> S-Adenosyl-homocysteine + H+ + Ubiquinone-8 in the cytosol_0. 3-demethylubiquinone-9 3-o-methyltransferase (EC 2.1.1.64), encoded by fig|287.6645.peg.1932.
- S-Adenosyl-L-methionine + 2-Octaprenyl-6-methoxy-1,4-benzoquinone -> H+ + 2-Octaprenyl-3-methyl-6-methoxy-1,4-benzoquinone + S-Adenosyl-homocysteine in the cytosol_0. rxn03397_c0 (EC 2.1.1.201), encoded by unknown gene.
- NADPH + 2-Octaprenyl-3-methyl-6-methoxy-1,4-benzoquinone + O2 + H+ -> H2O + NADP + 2-Octaprenyl-3-methyl-5-hydroxy-6-methoxy-1,4-benzoquinone in the cytosol_0. 2 Octaprenyl 3 methyl 6 methoxy 1 4 benzoquinone NADPH2 oxygen oxidoreductase (EC 1.14.13.-), encoded by unknown gene.

Genes: fig|287.6645.peg.1932, fig|287.6645.peg.6306, fig|287.6645.peg.856, fig|287.6645.peg.3508, fig|287.6645.peg.6381, fig|287.6645.peg.4798, fig|287.6645.peg.313, fig|287.6645.peg.5791, fig|287.6645.peg.1957, fig|287.6645.peg.1938, fig|287.6645.peg.5219, fig|287.6645.peg.6305, fig|287.6645.peg.265, fig|287.6645.peg.4803, fig|287.6645.peg.6151, fig|287.6645.peg.3601, fig|287.6645.peg.789, fig|287.6645.peg.4877